# Biosynthesis of secondary metabolites - Citrobacter farmeri (part 2 of 3)
KEGG pathway cfar01110
Organism: Citrobacter farmeri (Prokaryotes > Bacteria > Enterobacteria > Citrobacter)
Projected from a reference pathway through KEGG orthologs, so not all of it need apply to this organism.

Pantothenate biosynthesis, valine/L-aspartate => pantothenate (module M00119, complete in this genome):
Step 1: L-Valine <=> 3-Methyl-2-oxobutanoic acid. Reaction R01214 (CI104_25005), as in step 5 of module M00019.
Step 2: 3-Methyl-2-oxobutanoic acid <=> 2-Dehydropantoate. 5,10-Methylenetetrahydrofolate + 3-Methyl-2-oxobutanoic acid + H2O <=> Tetrahydrofolate + 2-Dehydropantoate (R01226, EC 2.1.2.11). Catalysed by 3-methyl-2-oxobutanoate hydroxymethyltransferase: panB (CI104_05155).
Step 3: 2-Dehydropantoate <=> (R)-Pantoate. (R)-Pantoate + NADP+ <=> 2-Dehydropantoate + NADPH + H+ (R02472, EC 1.1.1.169). Catalysed by 2-dehydropantoate 2-reductase: CI104_06345.
Step 4: New starting compound: L-Aspartate <=> beta-Alanine. L-Aspartate <=> beta-Alanine + CO2 (R00489, EC 4.1.1.11). Catalysed by aspartate 1-decarboxylase: panD (CI104_05145).
Step 5: (R)-Pantoate + beta-Alanine <=> Pantothenate. ATP + (R)-Pantoate + beta-Alanine <=> AMP + Diphosphate + Pantothenate (R02473, EC 6.3.2.1). Catalysed by pantoate--beta-alanine ligase: CI104_05150.

Leucine biosynthesis, 2-oxoisovalerate => 2-oxoisocaproate (module M00432, complete in this genome):
Step 1: 3-Methyl-2-oxobutanoic acid + Acetyl-CoA <=> alpha-Isopropylmalate. alpha-Isopropylmalate + CoA <=> Acetyl-CoA + 3-Methyl-2-oxobutanoic acid + H2O (R01213, EC 2.3.3.13). Catalysed by 2-isopropylmalate synthase: CI104_04830.
Step 2: alpha-Isopropylmalate <=> (2R,3S)-3-Isopropylmalate. alpha-Isopropylmalate <=> 2-Isopropylmaleate + H2O (R03968, EC 4.2.1.33). Catalysed by 3-isopropylmalate/(R)-2-methylmalate dehydratase large subunit: leuC (CI104_04820); 3-isopropylmalate/(R)-2-methylmalate dehydratase small subunit: leuD (CI104_04815). Then: (2R,3S)-3-Isopropylmalate <=> 2-Isopropylmaleate + H2O (R04001, EC 4.2.1.33). Catalysed by 3-isopropylmalate/(R)-2-methylmalate dehydratase large subunit: leuC; 3-isopropylmalate/(R)-2-methylmalate dehydratase small subunit: leuD.
Step 3: (2R,3S)-3-Isopropylmalate => 4-Methyl-2-oxopentanoate. (2R,3S)-3-Isopropylmalate + NAD+ <=> (2S)-2-Isopropyl-3-oxosuccinate + NADH + H+ (R04426, EC 1.1.1.85). Catalysed by 3-isopropylmalate dehydrogenase: leuB (CI104_04825). Then: 4-Methyl-2-oxopentanoate + CO2 <=> (2S)-2-Isopropyl-3-oxosuccinate (R01652). Non-enzymatic.

Phenylalanine biosynthesis, chorismate => phenylpyruvate => phenylalanine (module M00024, complete in this genome):
Step 1: Chorismate <=> Prephenate (R01715, EC 5.4.99.5). Catalysed by chorismate mutase / prephenate dehydratase: CI104_18970; chorismate mutase / prephenate dehydrogenase: tyrA (CI104_18975).
Step 2: Prephenate <=> Phenylpyruvate. Prephenate <=> Phenylpyruvate + H2O + CO2 (R01373, EC 4.2.1.51). Catalysed by chorismate mutase / prephenate dehydratase: CI104_18970.
Step 3: Phenylpyruvate <=> L-Phenylalanine. L-Phenylalanine + 2-Oxoglutarate <=> Phenylpyruvate + L-Glutamate (R00694, EC 2.6.1.1, 2.6.1.57, 2.6.1.9). Catalysed by aspartate aminotransferase: CI104_09135; histidinol-phosphate aminotransferase: CI104_16355; aromatic-amino-acid transaminase: CI104_23330.

Cysteine biosynthesis, serine => cysteine (module M00021, complete in this genome):
Step 1: L-Serine <=> O-Acetyl-L-serine. L-Serine + Acetyl-CoA <=> O-Acetyl-L-serine + CoA (R00586, EC 2.3.1.30). Catalysed by serine O-acetyltransferase: CI104_00670.
Step 2: O-Acetyl-L-serine + Hydrogen sulfide <=> L-Cysteine. O-Acetyl-L-serine + Hydrogen sulfide <=> L-Cysteine + Acetate (R00897, EC 2.5.1.47). Catalysed by cysteine synthase: CI104_06470, cysK (CI104_18120).

C10-C20 isoprenoid biosynthesis, bacteria (module M00364, complete in this genome):
Step 1: Dimethylallyl diphosphate + Isopentenyl diphosphate <=> Geranyl diphosphate. Dimethylallyl diphosphate + Isopentenyl diphosphate <=> Diphosphate + Geranyl diphosphate (R01658, EC 2.5.1.1). Catalysed by farnesyl diphosphate synthase: CI104_06305.
Step 2: Geranyl diphosphate + Isopentenyl diphosphate <=> trans,trans-Farnesyl diphosphate. Geranyl diphosphate + Isopentenyl diphosphate <=> Diphosphate + trans,trans-Farnesyl diphosphate (R02003, EC 2.5.1.10). Catalysed by farnesyl diphosphate synthase: CI104_06305.
Step 3: trans,trans-Farnesyl diphosphate + Isopentenyl diphosphate <=> Geranylgeranyl diphosphate. Reaction R02061. No gene is listed for this step.

Lysine biosynthesis, DAP aminotransferase pathway, aspartate => lysine (module M00527, partly present):
Step 1: L-Aspartate <=> 4-Phospho-L-aspartate. Reaction R00480 (CI104_23470, CI104_04465, metL), as in step 1 of module M00018.
Step 2: 4-Phospho-L-aspartate <=> L-Aspartate 4-semialdehyde. Reaction R02291 (asd), as in step 2 of module M00018.
Step 3: L-Aspartate 4-semialdehyde <=> (2S,4S)-4-Hydroxy-2,3,4,5-tetrahydrodipicolinate. L-Aspartate 4-semialdehyde + Pyruvate <=> (2S,4S)-4-Hydroxy-2,3,4,5-tetrahydrodipicolinate + H2O (R10147, EC 4.3.3.7). Catalysed by 4-hydroxy-tetrahydrodipicolinate synthase: CI104_18400.
Step 4: (2S,4S)-4-Hydroxy-2,3,4,5-tetrahydrodipicolinate <=> 2,3,4,5-Tetrahydrodipicolinate. 2,3,4,5-Tetrahydrodipicolinate + NAD+ + H2O <=> (2S,4S)-4-Hydroxy-2,3,4,5-tetrahydrodipicolinate + NADH + H+ (R04198, EC 1.17.1.8). Catalysed by 4-hydroxy-tetrahydrodipicolinate reductase: CI104_04610. Alternatively: 2,3,4,5-Tetrahydrodipicolinate + NADP+ + H2O <=> (2S,4S)-4-Hydroxy-2,3,4,5-tetrahydrodipicolinate + NADPH + H+ (R04199, EC 1.17.1.8). Catalysed by 4-hydroxy-tetrahydrodipicolinate reductase: CI104_04610.
Step 5: 2,3,4,5-Tetrahydrodipicolinate <=> LL-2,6-Diaminoheptanedioate. Reaction R07613. No gene is listed for this step.
Step 6: LL-2,6-Diaminoheptanedioate <=> meso-2,6-Diaminoheptanedioate (R02735, EC 5.1.1.7). Catalysed by diaminopimelate epimerase: CI104_24805.
Step 7: meso-2,6-Diaminoheptanedioate <=> L-Lysine. meso-2,6-Diaminoheptanedioate <=> L-Lysine + CO2 (R00451, EC 4.1.1.20). Catalysed by diaminopimelate decarboxylase: CI104_20425.

Ornithine-ammonia cycle (module M00978, partly present):
Step 1: Ammonia <=> L-Glutamine. ATP + L-Glutamate + Ammonia <=> ADP + Orthophosphate + L-Glutamine (R00253, EC 6.3.1.2). Catalysed by glutamine synthetase: glnA (CI104_24530).
Step 2: L-Glutamine <=> Carbamoyl phosphate. 2 ATP + L-Glutamine + HCO3- + H2O <=> 2 ADP + Orthophosphate + L-Glutamate + Carbamoyl phosphate (R00575, EC 6.3.5.5). Catalysed by carbamoyl-phosphate synthase large subunit: carB (CI104_04620), CI104_16415; carbamoyl-phosphate synthase small subunit: CI104_04615.
Step 3: Carbamoyl phosphate <=> L-Citrulline. Carbamoyl phosphate + L-Ornithine <=> Orthophosphate + L-Citrulline (R01398, EC 2.1.3.3). Catalysed by ornithine carbamoyltransferase: argF (CI104_22025), argF (CI104_22055).
Step 4: L-Citrulline <=> N-(L-Arginino)succinate. ATP + L-Citrulline + L-Aspartate <=> AMP + Diphosphate + N-(L-Arginino)succinate (R01954, EC 6.3.4.5). Catalysed by argininosuccinate synthase: CI104_02875.
Step 5: N-(L-Arginino)succinate <=> L-Arginine. N-(L-Arginino)succinate <=> Fumarate + L-Arginine (R01086, EC 4.3.2.1). Catalysed by argininosuccinate lyase: argH (CI104_23955).
Step 6: L-Arginine <=> CO2 + Ammonia. Reaction R13308. No gene is listed for this step.

Trehalose biosynthesis, D-glucose-1P => trehalose (module M00565, partly present):
Step 1: D-Glucose 1-phosphate <=> ADP-glucose. ATP + D-Glucose 1-phosphate <=> Diphosphate + ADP-glucose (R00948, EC 2.7.7.27). Catalysed by glucose-1-phosphate adenylyltransferase: glgC (CI104_01555).
Step 2: ADP-glucose <=> Amylose. ADP-glucose + Amylose <=> ADP + Amylose (R02421, EC 2.4.1.21). Catalysed by starch synthase: CI104_01560.
Step 3: Amylose <=> Starch (R02110, EC 2.4.1.18). Catalysed by 1,4-alpha-glucan branching enzyme: glgB (CI104_01545).
Step 4: Starch <=> Maltodextrin. Reaction R11261. No gene is listed for this step.
Step 5: Maltodextrin <=> 1-alpha-D-[(1->4)-alpha-D-Glucosyl](n-1)-alpha-D-glucopyranoside. Reaction R01824. No gene is listed for this step.
Step 6: 1-alpha-D-[(1->4)-alpha-D-Glucosyl](n-1)-alpha-D-glucopyranoside <=> alpha,alpha-Trehalose. Reaction R11256. No gene is listed for this step.

dTDP-L-Rha biosynthesis, Glc-1P => dTDP-L-Rha (module M00793, partly present):
Step 1: D-Glucose 1-phosphate <=> dTDP-glucose. dTTP + D-Glucose 1-phosphate <=> Diphosphate + dTDP-glucose (R02328, EC 2.7.7.24). Catalysed by glucose-1-phosphate thymidylyltransferase: rfbA (CI104_24900).
Step 2: dTDP-glucose <=> dTDP-4-oxo-6-deoxy-D-glucose. dTDP-glucose <=> dTDP-4-oxo-6-deoxy-D-glucose + H2O (R06513, EC 4.2.1.46). Catalysed by dTDP-glucose 4,6-dehydratase: CI104_24905.
Step 3: dTDP-4-oxo-6-deoxy-D-glucose <=> dTDP-4-dehydro-beta-L-rhamnose. Reaction R06514. No gene is listed for this step.
Step 4: dTDP-4-dehydro-beta-L-rhamnose <=> dTDP-L-rhamnose. Reaction R02777. No gene is listed for this step.

Further reactions:
- 3-Oxo-OPC8-CoA <=> OPC6-CoA. OPC6-CoA + Acetyl-CoA <=> CoA + 3-Oxo-OPC8-CoA (R07891, EC 2.3.1.16). Catalysed by acetyl-CoA acyltransferase: fadI (CI104_17835), fadA (CI104_24655).
- 3-Oxo-OPC6-CoA <=> OPC4-CoA. OPC4-CoA + Acetyl-CoA <=> CoA + 3-Oxo-OPC6-CoA (R07895, EC 2.3.1.16). Catalysed by acetyl-CoA acyltransferase: fadI, fadA.
- 3-Oxo-OPC4-CoA <=> (+)-7-Isojasmonic acid CoA. (+)-7-Isojasmonic acid CoA + Acetyl-CoA <=> CoA + 3-Oxo-OPC4-CoA (R07899, EC 2.3.1.16). Catalysed by acetyl-CoA acyltransferase: fadI, fadA.
- Acetyl-CoA <=> Acetoacetyl-CoA. 2 Acetyl-CoA <=> CoA + Acetoacetyl-CoA (R00238, EC 2.3.1.16, 2.3.1.9). Catalysed by acetyl-CoA C-acetyltransferase: CI104_01615, CI104_17270, CI104_20455; acetyl-CoA acyltransferase: fadI, fadA.
- trans-Anhydromevalonate 5-phosphate <=> Isopentenyl phosphate. trans-Anhydromevalonate 5-phosphate <=> Isopentenyl phosphate + CO2 (R12895, EC 4.1.1.126). Catalysed by flavin prenyltransferase: CI104_17700, CI104_19910.
- 2-Phosphoglycolate <=> Glycolate. 2-Phosphoglycolate + H2O <=> Glycolate + Orthophosphate (R01334, EC 3.1.3.18). Catalysed by phosphoglycolate phosphatase: CI104_01815.
- Hydrogen peroxide <=> Oxygen. 2 Hydrogen peroxide <=> Oxygen + 2 H2O (R00009, EC 1.11.1.6). Catalysed by catalase: CI104_11865.
- Glycine <=> L-Serine. 5,10-Methylenetetrahydrofolate + Glycine + H2O <=> Tetrahydrofolate + L-Serine (R00945, EC 2.1.2.1). Catalysed by glycine hydroxymethyltransferase: CI104_18715.
- Hydroxypyruvate <=> D-Glycerate. D-Glycerate + NAD+ <=> Hydroxypyruvate + NADH + H+ (R01388, EC 1.1.1.81). Catalysed by glyoxylate/hydroxypyruvate/2-ketogluconate reductase: CI104_00895; glyoxylate/hydroxypyruvate reductase: CI104_10215.
- Hydroxypyruvate <=> D-Glycerate. D-Glycerate + NADP+ <=> Hydroxypyruvate + NADPH + H+ (R01392, EC 1.1.1.79, 1.1.1.81). Catalysed by glyoxylate/hydroxypyruvate/2-ketogluconate reductase: CI104_00895; glyoxylate/hydroxypyruvate reductase: CI104_10215.
- Glycine <=> Ammonia. Glycine + Tetrahydrofolate + NAD+ <=> 5,10-Methylenetetrahydrofolate + Ammonia + CO2 + NADH + H+ (R01221, EC 1.4.1.27). Catalysed by glycine cleavage system P protein (glycine dehydrogenase): CI104_21065; dihydrolipoyl dehydrogenase: lpdA (CI104_05020); glycine cleavage system T protein (aminomethyltransferase): gcvT (CI104_21075); glycine cleavage system H protein: gcvH (CI104_21070).
- D-Fructose 6-phosphate <=> D-Mannose 6-phosphate. D-Mannose 6-phosphate <=> D-Fructose 6-phosphate (R00772, EC 5.3.1.8). Catalysed by mannose-6-phosphate isomerase: CI104_12570.
- D-Mannose 6-phosphate <=> D-Mannose 1-phosphate (R01818, EC 5.4.2.8). Catalysed by phosphomannomutase: CI104_03320, CI104_16490.
- D-Mannose 1-phosphate <=> GDP-mannose. GTP + D-Mannose 1-phosphate <=> Diphosphate + GDP-mannose (R00885, EC 2.7.7.13). Catalysed by mannose-1-phosphate guanylyltransferase: CI104_16495.
- L-Galactose <=> L-Galactono-1,4-lactone. L-Galactose + NAD+ <=> L-Galactono-1,4-lactone + NADH + H+ (R07675, EC 1.1.1.122). Catalysed by D-threo-aldose 1-dehydrogenase: CI104_00345.
- Anthraniloyl-CoA <=> 2-Methylquinolin-4-ol. Anthraniloyl-CoA + 2 Malonyl-CoA <=> 2-Methylquinolin-4-ol + 3 CO2 + 3 CoA (R12049, EC 2.3.1.-). Catalysed by acyl carrier protein: CI104_01320, CI104_01325, CI104_09965, CI104_10540, CI104_22830.
- Indoleglycerol phosphate <=> Indole. Indoleglycerol phosphate <=> Indole + D-Glyceraldehyde 3-phosphate (R02340, EC 4.2.1.20). Catalysed by tryptophan synthase alpha chain: CI104_09840, CI104_14190, CI104_21815; tryptophan synthase beta chain: trpB.
- L-Methionine <=> S-Adenosyl-L-methionine. Orthophosphate + Diphosphate + S-Adenosyl-L-methionine <=> ATP + L-Methionine + H2O (R00177, EC 2.5.1.6). Catalysed by S-adenosylmethionine synthetase: metK (CI104_04240).
- Prephenate <=> L-Arogenate. Oxaloacetate + L-Arogenate <=> L-Aspartate + Prephenate (R01731, EC 2.6.1.57). Catalysed by aromatic-amino-acid transaminase: CI104_23330.
- L-Ornithine <=> D-Ornithine (R00672, EC 5.1.1.12). Catalysed by ornithine racemase: CI104_22060.
- L-Arogenate <=> L-Phenylalanine. L-Arogenate <=> L-Phenylalanine + H2O + CO2 (R00691, EC 4.2.1.51). Catalysed by chorismate mutase / prephenate dehydratase: CI104_18970.
- L-Lysine <=> Cadaverine. L-Lysine <=> Cadaverine + CO2 (R00462, EC 4.1.1.18). Catalysed by lysine decarboxylase: CI104_05380.
- L-Glutamate + L-Cysteine => gamma-L-Glutamyl-L-cysteine. ATP + L-Glutamate + L-Cysteine <=> ADP + Orthophosphate + gamma-L-Glutamyl-L-cysteine (R00894, EC 6.3.2.2). Catalysed by glutamate---cysteine ligase: gshA (CI104_19640).
- trans,trans-Farnesyl diphosphate <=> di-trans,poly-cis-Undecaprenyl diphosphate. trans,trans-Farnesyl diphosphate + 8 Isopentenyl diphosphate <=> di-trans,poly-cis-Undecaprenyl diphosphate + 8 Diphosphate (R06447, EC 2.5.1.31). Catalysed by undecaprenyl diphosphate synthase: CI104_05320.
- trans,trans-Farnesyl diphosphate <=> all-trans-Octaprenyl diphosphate. trans,trans-Farnesyl diphosphate + 5 Isopentenyl diphosphate <=> all-trans-Octaprenyl diphosphate + 5 Diphosphate (R09248, EC 2.5.1.90). Catalysed by octaprenyl-diphosphate synthase: CI104_02770.
- Acyl-carrier protein + Malonyl-CoA <=> Malonyl-[acyl-carrier protein]. Malonyl-CoA + Acyl-carrier protein <=> CoA + Malonyl-[acyl-carrier protein] (R01626, EC 2.3.1.39). Catalysed by [acyl-carrier-protein] S-malonyltransferase: fabD (CI104_10530).
- Acetyl-CoA <=> Malonyl-CoA. ATP + Acetyl-CoA + HCO3- <=> ADP + Orthophosphate + Malonyl-CoA (R00742, EC 6.4.1.2). Catalysed by acetyl-CoA carboxylase, biotin carboxylase subunit: accC (CI104_02420); acetyl-CoA carboxylase carboxyl transferase subunit alpha: accA (CI104_05375); acetyl-CoA carboxylase carboxyl transferase subunit beta: accD (CI104_17725); acetyl-CoA carboxylase biotin carboxyl carrier protein: accB (CI104_02425).
- Acetate <=> Acetyl-CoA. ATP + Acetate + CoA <=> AMP + Diphosphate + Acetyl-CoA (R00235, EC 6.2.1.1). Catalysed by acetyl-CoA synthetase: acs (CI104_23215).
- Propanoyl-CoA + Acetyl-CoA <=> 2-Methylacetoacetyl-CoA. Propanoyl-CoA + Acetyl-CoA <=> CoA + 2-Methylacetoacetyl-CoA (R00927, EC 2.3.1.16). Catalysed by acetyl-CoA acyltransferase: fadI, fadA.
- cis-beta-D-Glucosyl-2-hydroxycinnamate <=> cis-2-Hydroxycinnamate. cis-beta-D-Glucosyl-2-hydroxycinnamate + H2O <=> cis-2-Hydroxycinnamate + D-Glucose (R04998, EC 3.2.1.21). Catalysed by beta-glucosidase: CI104_16760.
- Acetaldehyde <=> Acetate. Acetaldehyde + NADP+ + H2O <=> Acetate + NADPH + H+ (R00711, EC 1.2.1.-). Catalysed by aldehyde dehydrogenase: CI104_00755.
- Malonyl-CoA <=> Dodecanoyl-[acyl-carrier protein]. Malonyl-CoA + Acetyl-CoA <=> Dodecanoyl-[acyl-carrier protein] (R11671). Catalysed by 3-oxoacyl-[acyl-carrier protein] reductase: CI104_01265, fabG (CI104_10535), CI104_20765, CI104_22825; enoyl-[acyl-carrier protein] reductase I: CI104_14025; [acyl-carrier-protein] S-malonyltransferase: fabD.
- L-Aspartate <=> Oxaloacetate. L-Aspartate + 2-Oxoglutarate <=> Oxaloacetate + L-Glutamate (R00355, EC 2.6.1.1). Catalysed by aspartate aminotransferase: CI104_09135.
- Oxaloacetate <=> Phosphoenolpyruvate. ATP + Oxaloacetate <=> ADP + Phosphoenolpyruvate + CO2 (R00341, EC 4.1.1.49). Catalysed by phosphoenolpyruvate carboxykinase (ATP): pckA (CI104_01730).
- Phosphoenolpyruvate + Glycerone <=> Pyruvate + Glycerone phosphate (R01012, EC 2.7.1.121). Catalysed by phosphoenolpyruvate---glycerone phosphotransferase subunit DhaK: CI104_14575.
- Pyruvate <=> Phosphoenolpyruvate. ATP + Pyruvate + H2O <=> AMP + Phosphoenolpyruvate + Orthophosphate (R00199, EC 2.7.9.2). Catalysed by pyruvate, water dikinase: CI104_12015.
- Pyruvate <=> Phosphoenolpyruvate. ATP + Pyruvate <=> ADP + Phosphoenolpyruvate (R00200, EC 2.7.1.40). Catalysed by pyruvate kinase: CI104_12170, pyk (CI104_15330).
- Pyruvate <=> Acetyl-CoA. Pyruvate + CoA + NAD+ <=> Acetyl-CoA + CO2 + NADH + H+ (R00209, EC 1.2.1.104). Catalysed by pyruvate dehydrogenase E1 component: aceE (CI104_05010); dihydrolipoyl dehydrogenase: lpdA; pyruvate dehydrogenase E2 component (dihydrolipoyllysine-residue acetyltransferase): aceF (CI104_05015).
- Pyruvate <=> Acetyl-CoA. 2 Reduced ferredoxin + Acetyl-CoA + CO2 + 2 H+ <=> 2 Oxidized ferredoxin + Pyruvate + CoA (R01196, EC 1.2.7.1). Catalysed by pyruvate-ferredoxin/flavodoxin oxidoreductase: nifJ (CI104_13725).
- 4-Coumarate <=> 4-Hydroxystyrene. 4-Coumarate <=> 4-Hydroxystyrene + CO2 (R02952, EC 4.1.1.102). Catalysed by flavin prenyltransferase: CI104_17700, CI104_19910.
- Sinapyl alcohol <=> Syringyl lignin (R03919, EC 1.11.1.21). Catalysed by catalase-peroxidase: katG (CI104_24035).
- L-Tyrosine <=> 3-(4-Hydroxyphenyl)pyruvate. L-Tyrosine + 2-Oxoglutarate <=> 3-(4-Hydroxyphenyl)pyruvate + L-Glutamate (R00734, EC 2.6.1.1, 2.6.1.57, 2.6.1.9). Catalysed by aspartate aminotransferase: CI104_09135; histidinol-phosphate aminotransferase: CI104_16355; aromatic-amino-acid transaminase: CI104_23330.
- Coniferyl alcohol <=> Guaiacyl lignin (R02596, EC 1.11.1.21). Catalysed by catalase-peroxidase: katG.
- 4-Coumaryl alcohol <=> p-Hydroxyphenyl lignin (R04007, EC 1.11.1.21). Catalysed by catalase-peroxidase: katG.
- Dimethylallyl diphosphate <=> tRNA containing 6-isopentenyladenosine. Dimethylallyl diphosphate + tRNA adenine <=> Diphosphate + tRNA containing 6-isopentenyladenosine (R01122, EC 2.5.1.75). Catalysed by tRNA dimethylallyltransferase: CI104_22540.
- Dimethylallyl diphosphate <=> 1-Hydroxy-2-methyl-2-butenyl 4-diphosphate. Dimethylallyl diphosphate + 2 Oxidized ferredoxin + H2O <=> 1-Hydroxy-2-methyl-2-butenyl 4-diphosphate + 2 Reduced ferredoxin + 2 H+ (R08210, EC 1.17.7.4). Catalysed by 4-hydroxy-3-methylbut-2-en-1-yl diphosphate reductase: CI104_04560.
- Menaquinone <=> Menaquinol. Menaquinone + H+ + NADH <=> Menaquinol + NAD+ (R02964, EC 1.6.5.2). Catalysed by NAD(P)H dehydrogenase (quinone): wrbA (CI104_10155); NAD(P)H dehydrogenase (quinone): CI104_22370.
- Isochorismate <=> (2S,3S)-2,3-Dihydro-2,3-dihydroxybenzoate. Isochorismate + H2O <=> (2S,3S)-2,3-Dihydro-2,3-dihydroxybenzoate + Pyruvate (R03037, EC 3.3.2.1). Catalysed by bifunctional isochorismate lyase / aryl carrier protein: CI104_07340.
- (2S,3S)-2,3-Dihydro-2,3-dihydroxybenzoate <=> 2,3-Dihydroxybenzoate. (2S,3S)-2,3-Dihydro-2,3-dihydroxybenzoate + NAD+ <=> 2,3-Dihydroxybenzoate + NADH + H+ (R01505, EC 1.3.1.28). Catalysed by 2,3-dihydro-2,3-dihydroxybenzoate dehydrogenase: CI104_07345.
- 2,3-Dihydroxybenzoate <=> Enterochelin. 6 ATP + 3 2,3-Dihydroxybenzoate + 3 L-Serine <=> Enterochelin + 6 AMP + 6 Diphosphate (R07644, EC 6.3.2.14). Catalysed by bifunctional isochorismate lyase / aryl carrier protein: CI104_07340; enterobactin synthetase component D / holo-[acyl-carrier protein] synthase: CI104_07270; 2,3-dihydroxybenzoate---[aryl-carrier protein] ligase: entE (CI104_07335); L-serine---[L-seryl-carrier protein] ligase: entF (CI104_07295).
- Phylloquinol <=> Phylloquinone. Phylloquinone + NADH + H+ <=> Phylloquinol + NAD+ (R03816, EC 1.6.5.2). Catalysed by NAD(P)H dehydrogenase (quinone): wrbA; NAD(P)H dehydrogenase (quinone): CI104_22370.
- Diacetyl <=> (S)-Acetoin. Diacetyl + NADH + H+ <=> (S)-Acetoin + NAD+ (R09078, EC 1.1.1.304). Catalysed by meso-butanediol dehydrogenase / (S,S)-butanediol dehydrogenase / diacetyl reductase: CI104_07225.
- L-Valine <=> 3-Methyl-2-oxobutanoic acid. L-Valine + Pyruvate <=> 3-Methyl-2-oxobutanoic acid + L-Alanine (R01215, EC 2.6.1.66). Catalysed by valine--pyruvate aminotransferase: CI104_00795; alanine-synthesizing transaminase: CI104_17560.
- 2-Oxoglutarate <=> Succinyl-CoA. 2-Oxoglutarate + CoA + NAD+ <=> Succinyl-CoA + CO2 + NADH + H+ (R08549, EC 1.2.1.105). Catalysed by 2-oxoglutarate dehydrogenase E1 component: sucA (CI104_07910); dihydrolipoyl dehydrogenase: lpdA; 2-oxoglutarate dehydrogenase E2 component (dihydrolipoamide succinyltransferase): CI104_07915.
- L-Glutamate <=> 2-Oxoglutarate. 2 L-Glutamate + NADP+ <=> L-Glutamine + 2-Oxoglutarate + NADPH + H+ (R00114, EC 1.4.1.13). Catalysed by glutamate synthase (NADPH) large chain: CI104_02635; glutamate synthase (NADPH) small chain: CI104_02630.
- L-Glutamate <=> L-Glutamyl 5-phosphate. ATP + L-Glutamate <=> ADP + L-Glutamyl 5-phosphate (R00239, EC 2.7.2.11). Catalysed by glutamate 5-kinase: CI104_05780.
- L-Glutamate <=> N-Acetyl-L-glutamate. Acetyl-CoA + L-Glutamate <=> CoA + N-Acetyl-L-glutamate (R00259, EC 2.3.1.1). Catalysed by amino-acid N-acetyltransferase: CI104_20305.
- N-Acetyl-L-glutamate <=> N-Acetyl-L-glutamate 5-phosphate. ATP + N-Acetyl-L-glutamate <=> ADP + N-Acetyl-L-glutamate 5-phosphate (R02649, EC 2.7.2.8). Catalysed by acetylglutamate kinase: argB (CI104_23960).
- Uroporphyrinogen I <=> Coproporphyrinogen I. Uroporphyrinogen I <=> Coproporphyrinogen I + 4 CO2 (R04972, EC 4.1.1.37). Catalysed by uroporphyrinogen decarboxylase: CI104_23700.
- Heme <=> Heme O. Heme + H2O + trans,trans-Farnesyl diphosphate <=> Heme O + Diphosphate (R07411, EC 2.5.1.141). Catalysed by heme o synthase: CI104_06370.
- 3-Phospho-D-glycerate <=> 3-Phospho-D-glyceroyl phosphate. ATP + 3-Phospho-D-glycerate <=> ADP + 3-Phospho-D-glyceroyl phosphate (R01512, EC 2.7.2.3). Catalysed by phosphoglycerate kinase: pgk (CI104_04340).
- 3-Phospho-D-glycerate <=> 3-Phosphonooxypyruvate. 3-Phospho-D-glycerate + NAD+ <=> 3-Phosphonooxypyruvate + NADH + H+ (R01513, EC 1.1.1.95). Catalysed by D-3-phosphoglycerate dehydrogenase / 2-oxoglutarate reductase: CI104_21120.
- L-Serine <=> Pyruvate. L-Serine <=> Pyruvate + Ammonia (R00220, EC 4.3.1.17, 4.3.1.19). Catalysed by L-serine dehydratase: CI104_03170, CI104_15105, CI104_20125; threonine dehydratase: CI104_03150, ilvA (CI104_24995).
- L-Serine <=> O-Phospho-L-serine. O-Phospho-L-serine + H2O <=> L-Serine + Orthophosphate (R00582, EC 3.1.3.3). Catalysed by phosphoserine phosphatase: serB (CI104_21150).
- O-Phospho-L-serine <=> 3-Phosphonooxypyruvate. O-Phospho-L-serine + 2-Oxoglutarate <=> 3-Phosphonooxypyruvate + L-Glutamate (R04173, EC 2.6.1.52). Catalysed by phosphoserine aminotransferase: CI104_09025.
- L-Cystathionine <=> L-Homocysteine. L-Cystathionine + H2O <=> L-Homocysteine + Ammonia + Pyruvate (R01286, EC 4.4.1.13). Catalysed by cysteine-S-conjugate beta-lyase: CI104_03960, CI104_21535; cysteine-S-conjugate beta-lyase: CI104_12550.
- L-Homocysteine <=> L-Methionine. 5-Methyltetrahydrofolate + L-Homocysteine <=> Tetrahydrofolate + L-Methionine (R00946, EC 2.1.1.13). Catalysed by 5-methyltetrahydrofolate--homocysteine methyltransferase: CI104_23600.
- 2-(2'-Methylthio)ethylmalic acid <=> 3-(2'-Methylthio)ethylmalic acid (R08620, EC 4.2.1.170). Catalysed by 3-isopropylmalate/(R)-2-methylmalate dehydratase large subunit: leuC.
- 2-Oxo-5-methylthiopentanoic acid <=> Homomethionine. 2-Oxo-5-methylthiopentanoic acid + L-Amino acid <=> Homomethionine + 2-Oxo acid (R08622, EC 2.6.1.-). Catalysed by branched-chain amino acid aminotransferase: CI104_25005.
- L-Homocysteine <=> L-Methionine. 5-Methyltetrahydropteroyltri-L-glutamate + L-Homocysteine <=> Tetrahydropteroyltri-L-glutamate + L-Methionine (R04405, EC 2.1.1.14). Catalysed by 5-methyltetrahydropteroyltriglutamate--homocysteine methyltransferase: CI104_24725.
- D-Glycerate <=> 2-Phospho-D-glycerate. D-Glycerate + ATP <=> 2-Phospho-D-glycerate + ADP (R08572, EC 2.7.1.165). Catalysed by glycerate 2-kinase: CI104_03135, CI104_20065.
- 2-Phospho-D-glycerate <=> Phosphoenolpyruvate. 2-Phospho-D-glycerate <=> Phosphoenolpyruvate + H2O (R00658, EC 4.2.1.11). Catalysed by enolase 1/2/3: CI104_20035.
- 2-Phospho-D-glycerate <=> 3-Phospho-D-glycerate (R01518, EC 5.4.2.11, 5.4.2.12). Catalysed by 2,3-bisphosphoglycerate-dependent phosphoglycerate mutase: gpmA (CI104_08160); 2,3-bisphosphoglycerate-independent phosphoglycerate mutase: CI104_00640; 2,3-bisphosphoglycerate-dependent phosphoglycerate mutase: CI104_04415.
- Ammonia <=> Carbamoyl phosphate. ATP + Ammonia + HCO3- <=> ADP + Carbamoyl phosphate + H2O (R00150, EC 2.7.2.2). Catalysed by carbamate kinase: CI104_04350, CI104_20535, arcC (CI104_20925), arcC (CI104_22050).
- Ammonia <=> L-Glutamine. L-Glutamine + H2O <=> L-Glutamate + Ammonia (R00256, EC 3.5.1.2, 6.3.5.5). Catalysed by glutaminase: CI104_07995, CI104_12910; carbamoyl-phosphate synthase large subunit: carB, CI104_16415; carbamoyl-phosphate synthase small subunit: CI104_04615.
- L-Proline <=> (S)-1-Pyrroline-5-carboxylate. L-Proline + NAD+ <=> (S)-1-Pyrroline-5-carboxylate + NADH + H+ (R01248, EC 1.5.1.2). Catalysed by pyrroline-5-carboxylate reductase: CI104_06080.
- L-Proline <=> (S)-1-Pyrroline-5-carboxylate. L-Proline + NADP+ <=> (S)-1-Pyrroline-5-carboxylate + NADPH + H+ (R01251, EC 1.5.1.2). Catalysed by pyrroline-5-carboxylate reductase: CI104_06080.
- L-Proline <=> (S)-1-Pyrroline-5-carboxylate. L-Proline + Quinone <=> (S)-1-Pyrroline-5-carboxylate + Hydroquinone (R01253, EC 1.5.5.2). Catalysed by RHH-type transcriptional regulator, proline utilization regulon repressor / proline dehydrogenase / delta 1-pyrroline-5-carboxylate dehydrogenase: putA (CI104_10175).
- ATP + Glycerol <=> ADP + sn-Glycerol 3-phosphate (R00847, EC 2.7.1.30). Catalysed by glycerol kinase: CI104_07250, glpK (CI104_24140).
- Links Glycerol and Glycerone. Glycerol + NAD+ <=> Glycerone + NADH + H+ (R01034, EC 1.1.1.6). Catalysed by glycerol dehydrogenase: gldA (CI104_01590), gldA (CI104_24025).
- Phosphatidate <=> CDP-diacylglycerol. CDP-diacylglycerol + H2O <=> CMP + Phosphatidate (R01797, EC 3.6.1.26). Catalysed by CDP-diacylglycerol pyrophosphatase: CI104_24200.
- CDP-diacylglycerol <=> Phosphatidylserine. CDP-diacylglycerol + L-Serine <=> CMP + Phosphatidylserine (R01800, EC 2.7.8.8). Catalysed by CDP-diacylglycerol---serine O-phosphatidyltransferase: pssA (CI104_18905).
- Phosphatidylserine <=> Phosphatidylethanolamine. Phosphatidylserine <=> Phosphatidylethanolamine + CO2 (R02055, EC 4.1.1.65). Catalysed by phosphatidylserine decarboxylase: psd (CI104_22595).
- Phosphatidate <=> CDP-diacylglycerol. CTP + Phosphatidate <=> Diphosphate + CDP-diacylglycerol (R01799, EC 2.7.7.41). Catalysed by phosphatidate cytidylyltransferase: CI104_05325.
- Phosphatidate <=> 1-Acyl-sn-glycerol 3-phosphate. Phosphatidate + CoA <=> 1-Acyl-sn-glycerol 3-phosphate + Acyl-CoA (R02241, EC 2.3.1.51). Catalysed by 1-acyl-sn-glycerol-3-phosphate acyltransferase: CI104_03915.
- 1,2-Diacyl-sn-glycerol <=> Phosphatidate. ATP + 1,2-Diacyl-sn-glycerol <=> ADP + Phosphatidate (R02240, EC 2.7.1.107). Catalysed by diacylglycerol kinase (ATP): CI104_23385.
- Phosphatidylcholine <=> (9Z,12Z,15Z)-Octadecatrienoic acid. Phosphatidylcholine + H2O <=> 1-Acyl-sn-glycero-3-phosphocholine + (9Z,12Z,15Z)-Octadecatrienoic acid (R07859, EC 3.1.1.4). Catalysed by phospholipase A1/A2: CI104_24765.
- Phosphatidylcholine <=> (9Z,12Z,15Z)-Octadecatrienoic acid. Phosphatidylcholine + H2O <=> 2-Acyl-sn-glycero-3-phosphocholine + (9Z,12Z,15Z)-Octadecatrienoic acid (R07860, EC 3.1.1.32). Catalysed by phospholipase A1/A2: CI104_24765.
- ADP <=> ATP. ATP + NDP <=> ADP + Nucleoside triphosphate (R00331, EC 2.7.4.6). Catalysed by nucleoside-diphosphate kinase: CI104_18560.
- L-Glutamate 5-semialdehyde <=> L-Glutamyl 5-phosphate. L-Glutamate 5-semialdehyde + Orthophosphate + NADP+ <=> L-Glutamyl 5-phosphate + NADPH + H+ (R03313, EC 1.2.1.41). Catalysed by glutamate-5-semialdehyde dehydrogenase: proA (CI104_05785).
